Base excision repair - Mannheimia varigena USDA-ARS-USMARC-1388
KEGG pathway mve03410
Organism: Mannheimia varigena USDA-ARS-USMARC-1388 (Prokaryotes > Bacteria > other Gammaproteobacteria > Mannheimia)
The steps and any description are KEGG's general ones. This genome's genes are matched to them by orthology.
Only part of this genome's gene assignments is listed here.
Class: Genetic Information Processing > Replication and repair

Genes
  X875_5100: Exodeoxyribonuclease III [K01142; EC 3.1.11.2]
  X875_12880: endonuclease 4 [K01151; EC 3.1.21.2]
  X875_2880: DNA-3-methyladenine glycosylase I [K01246; EC 3.2.2.20]
  X875_15150: DNA ligase [K01972; EC 6.5.1.2]
  X875_9490: DNA polymerase I (POL I) [K02335; EC 2.7.7.7]
  X875_19820: A/G-specific adenine glycosylase [K03575; EC 3.2.2.31]
  X875_12840: Uracil-DNA glycosylase [K03648; EC 3.2.2.27]
  X875_9670: Single-stranded-DNA-specific exonuclease recJ [K07462; EC 3.1.-.-]
  X875_2180: Formamidopyrimidine-DNA glycosylase [K10563; EC 3.2.2.23, 4.2.99.18]
  X875_12730: Endonuclease III [K10773; EC 3.2.2.-, 4.2.99.18]
